Cardiolipin Biosynthesis CL(20:3(11Z,14Z,17Z)/18:2(9Z,12Z)/18:1(9Z)/20:3(11Z,14Z,17Z)) (SMP0242721)

Organism: Homo sapiens
Category: Metabolite Pathway / Metabolic

Description:
Cardiolipin (CL) is an important component of the inner mitochondrial membrane where it constitutes about 20% of the total lipid composition. It is essential for the optimal function of numerous enzymes that are involved in mitochondrial energy metabolism (Wikipedia). Cardiolipin biosynthesis occurs mainly in the mitochondria, but there also exists an alternative synthesis route for CDP-diacylglycerol that takes place in the endoplasmic reticulum. This second route may supplement this pathway. All membrane-localized enzymes are coloured dark green in the image. First, dihydroxyacetone phosphate (or glycerone phosphate) from glycolysis is used by the cytosolic enzyme glycerol-3-phosphate dehydrogenase [NAD(+)] to synthesize sn-glycerol 3-phosphate. Second, the mitochondrial outer membrane enzyme glycerol-3-phosphate acyltransferase esterifies an acyl-group to the sn-1 position of sn-glycerol 3-phosphate to form 1-acyl-sn-glycerol 3-phosphate (lysophosphatidic acid or LPA). Third, the enzyme 1-acyl-sn-glycerol-3-phosphate acyltransferase converts LPA into phosphatidic acid (PA or 1,2-diacyl-sn-glycerol 3-phosphate) by esterifying an acyl-group to the sn-2 position of the glycerol backbone. PA is then transferred to the inner mitochondrial membrane to continue cardiolipin synthesis. Fourth, magnesium-dependent phosphatidate cytidylyltransferase catalyzes the conversion of PA into CDP-diacylglycerol. Fifth, CDP-diacylglycerol--glycerol-3-phosphate 3-phosphatidyltransferase synthesizes phosphatidylglycerophosphate (PGP). Sixth, phosphatidylglycerophosphatase and protein-tyrosine phosphatase dephosphorylates PGP to form phosphatidylglycerol (PG). Last, cardiolipin synthase catalyzes the synthesis of cardiolipin by transferring a phosphatidyl group from a second CDP-diacylglycerol to PG. It requires a divalent metal cation cofactor.

Proteins:
Glycerol-3-phosphate dehydrogenase [NAD(+)], cytoplasmic (GPD1, P21695); 1-Acyl-sn-glycerol-3-phosphate acyltransferase epsilon (AGPAT5, Q9NUQ2); Phosphatidate cytidylyltransferase 2 (CDS2, O95674); CDP-diacylglycerol--glycerol-3-phosphate 3-phosphatidyltransferase, mitochondrial (PGS1, Q32NB8); Phosphatidylglycerophosphatase and protein-tyrosine phosphatase 1 (PTPMT1, Q8WUK0); Cardiolipin synthase (CRLS1, Q9UJA2); Glycerol-3-phosphate acyltransferase

Genes in the diagram:
GPAM

Metabolites:
Coenzyme A; Cytidine monophosphate; Cytidine triphosphate; Dihydroxyacetone phosphate; Eicosatrienoyl-CoA; Glycerol 3-phosphate; Hydrogen Ion; Linoleoyl-CoA; NAD; NADH; PG(16:0/16:0); Phosphate; Pyrophosphate; Water

Reactions among these elements:
1. Dihydroxyacetone phosphate + NADH => Glycerol 3-phosphate + NAD; enzyme: Glycerol-3-phosphate dehydrogenase [NAD(+)], cytoplasmic (GPD1)

References:
PMID 16678169, PMID 21173190, PMID 22409430, PMID 18238778, PMID 24549054, PMID 7772607, PMID 14702039, PMID 17974005